# Cardiolipin Biosynthesis CL(15:0/18:0/i-22:0/i-24:0) (SMP0662419)

Organism: Rattus norvegicus
Category: Metabolite Pathway / Metabolic
Propagated by homology from SMP0221903

## Description
Cardiolipin (CL) is an important component of the inner mitochondrial membrane where it constitutes about 20% of the total lipid composition. It is essential for the optimal function of numerous enzymes that are involved in mitochondrial energy metabolism (Wikipedia). Cardiolipin biosynthesis occurs mainly in the mitochondria, but there also exists an alternative synthesis route for CDP-diacylglycerol that takes place in the endoplasmic reticulum. This second route may supplement this pathway. All membrane-localized enzymes are coloured dark green in the image. First, dihydroxyacetone phosphate (or glycerone phosphate) from glycolysis is used by the cytosolic enzyme glycerol-3-phosphate dehydrogenase [NAD(+)] to synthesize sn-glycerol 3-phosphate. Second, the mitochondrial outer membrane enzyme glycerol-3-phosphate acyltransferase esterifies an acyl-group to the sn-1 position of sn-glycerol 3-phosphate to form 1-acyl-sn-glycerol 3-phosphate (lysophosphatidic acid or LPA). Third, the enzyme 1-acyl-sn-glycerol-3-phosphate acyltransferase converts LPA into phosphatidic acid (PA or 1,2-diacyl-sn-glycerol 3-phosphate) by esterifying an acyl-group to the sn-2 position of the glycerol backbone. PA is then transferred to the inner mitochondrial membrane to continue cardiolipin synthesis. Fourth, magnesium-dependent phosphatidate cytidylyltransferase catalyzes the conversion of PA into CDP-diacylglycerol. Fifth, CDP-diacylglycerol--glycerol-3-phosphate 3-phosphatidyltransferase synthesizes phosphatidylglycerophosphate (PGP). Sixth, phosphatidylglycerophosphatase and protein-tyrosine phosphatase dephosphorylates PGP to form phosphatidylglycerol (PG). Last, cardiolipin synthase catalyzes the synthesis of cardiolipin by transferring a phosphatidyl group from a second CDP-diacylglycerol to PG. It requires a divalent metal cation cofactor.

## References
PMID 15057822, PMID 22673903, PMID 15489334, PMID 15632090